ubiquinol-8 biosynthesis (eukaryotic) in Deinococcus proteolyticus
Subsystem of 55148.0 (lanl/friendlyNets), a genome-scale metabolic model of Deinococcus proteolyticus. It holds 3 reactions.
The model file names no subsystems; reactions are grouped by the subsystem or pathway that their identifiers have in BiGG, VMH, KEGG or MetaCyc, so a group may be only a fragment of its pathway.

- NADPH + O2 + H+ + 3-Octaprenyl-4-hydroxybenzoate => 3,4-dihydroxy-5-all-trans-octaprenylbenzoate + H2O + NADP in the cytosol. RXN-9277 (EC 1.14.13.-), no gene assigned.
- S-Adenosyl-L-methionine + 3,4-dihydroxy-5-all-trans-octaprenylbenzoate => S-Adenosyl-homocysteine + H+ + 3-(3,7,11,15,19,23-octamethyltetracosa-2,6,10,14,18,22-hexaenyl) -4-hydroxy-5-methoxy-benzoic acid in the cytosol. 3-octaprenyl-4,5-dihydroxybenzoate methyltransferase (EC 2.1.1.114), no gene assigned.
- 3-(3,7,11,15,19,23-octamethyltetracosa-2,6,10,14,18,22-hexaenyl) -4-hydroxy-5-methoxy-benzoic acid + H+ => CO2 + 2-Octaprenyl-6-methoxyphenol in the cytosol. RXN-9283 (EC 4.1.1.-), no gene assigned.